iCTH728 (maranasgroup/iCTH669): Citrate cycle (TCA cycle)
Organism: an organism or community that the file does not name
3 reactions and 4 genes.
The model file names no subsystems; reactions are grouped by the subsystem or pathway that their identifiers have in BiGG, VMH, KEGG or MetaCyc, so a group may be only a fragment of its pathway.

1. Isocitrate:NADP+ oxidoreductase (decarboxylating) (ICOR), EC 1.1.1.42
   Isocitrate_c + NADP_c -> H plus c + NADPH_c + Oxalosuccinate_c  (cytosol)
   Genes: CLO1313_RS09840_CDS_1 [CLO1313_RS09840]

2. oxalosuccinate carboxy-lyase (2-oxoglutarate-forming) (OXSCL), EC 1.1.1.42
   H plus c + Oxalosuccinate_c -> 2 Oxoglutarate c + CO2_c  (cytosol)
   Genes: CLO1313_RS09840_CDS_1 [CLO1313_RS09840]

3. 2-oxoglutarate:ferredoxin oxidoreductase (decarboxylating) (OOR3), EC 1.2.7.3
   2 Oxoglutarate c + CoA_c + 2 Oxidizedferredoxin_c -> CO2_c + 2 Reducedferredoxin_c + H plus c + Succinyl CoA c  (cytosol)
   Genes: CLO1313_RS06865_CDS_1 [CLO1313_RS06865] or CLO1313_RS06855_CDS_1 [CLO1313_RS06855] or CLO1313_RS06870_CDS_1 [CLO1313_RS06870]

Genes: CLO1313_RS09840_CDS_1, CLO1313_RS06865_CDS_1, CLO1313_RS06855_CDS_1, CLO1313_RS06870_CDS_1